Cardiolipin Biosynthesis CL(i-16:0/a-17:0/i-18:0/18:2(9Z,11Z)) (SMP0422867, PW436259)

Organism: Mus musculus
Category: Metabolite Pathway / Metabolic
Propagated by homology from PW375097

Summary
Cardiolipin (CL) is an important component of the inner mitochondrial membrane where it constitutes about 20% of the total lipid composition. It is essential for the optimal function of numerous enzymes that are involved in mitochondrial energy metabolism (Wikipedia). Cardiolipin biosynthesis occurs mainly in the mitochondria, but there also exists an alternative synthesis route for CDP-diacylglycerol that takes place in the endoplasmic reticulum. This second route may supplement this pathway. All membrane-localized enzymes are coloured dark green in the image. First, dihydroxyacetone phosphate (or glycerone phosphate) from glycolysis is used by the cytosolic enzyme glycerol-3-phosphate dehydrogenase [NAD(+)] to synthesize sn-glycerol 3-phosphate. Second, the mitochondrial outer membrane enzyme glycerol-3-phosphate acyltransferase esterifies an acyl-group to the sn-1 position of sn-glycerol 3-phosphate to form 1-acyl-sn-glycerol 3-phosphate (lysophosphatidic acid or LPA). Third, the enzyme 1-acyl-sn-glycerol-3-phosphate acyltransferase converts LPA into phosphatidic acid (PA or 1,2-diacyl-sn-glycerol 3-phosphate) by esterifying an acyl-group to the sn-2 position of the glycerol backbone. PA is then transferred to the inner mitochondrial membrane to continue cardiolipin synthesis. Fourth, magnesium-dependent phosphatidate cytidylyltransferase catalyzes the conversion of PA into CDP-diacylglycerol. Fifth, CDP-diacylglycerol--glycerol-3-phosphate 3-phosphatidyltransferase synthesizes phosphatidylglycerophosphate (PGP). Sixth, phosphatidylglycerophosphatase and protein-tyrosine phosphatase dephosphorylates PGP to form phosphatidylglycerol (PG). Last, cardiolipin synthase catalyzes the synthesis of cardiolipin by transferring a phosphatidyl group from a second CDP-diacylglycerol to PG. It requires a divalent metal cation cofactor.

Reactions among these elements
1. Dihydroxyacetone phosphate + NADH => Glycerol 3-phosphate + NAD; catalyst: Glycerol-3-phosphate dehydrogenase [NAD(+)], cytoplasmic (Gpd1)

Proteins
Glycerol-3-phosphate dehydrogenase [NAD(+)], cytoplasmic (Gpd1, P13707); Glycerol-3-phosphate dehydrogenase [NAD(+)], cytoplasmic (Gpd1, Q5DTS5); 1-Acyl-sn-glycerol-3-phosphate acyltransferase epsilon (Agpat5, Q9D1E8); 1-acyl-sn-glycerol-3-phosphate acyltransferase epsilon (Agpat5, Q8CGN6); Phosphatidate cytidylyltransferase 2 (Cds2, Q99L43); Phosphatidate cytidylyltransferase 2 (Cds2, Q6NSU1); CDP-diacylglycerol--glycerol-3-phosphate 3-phosphatidyltransferase, mitochondrial (Pgs1, Q8BHF7); CDP-diacylglycerol--glycerol-3-phosphate 3-phosphatidyltransferase, mitochondrial (Pgs1, Q8R4R7); Phosphatidylglycerophosphatase and protein-tyrosine phosphatase 1 (Ptpmt1, Q66GT5); Phosphatidylglycerophosphatase and protein-tyrosine phosphatase 1 (Ptpmt1, Q9D622); Glycerol-3-phosphate acyltransferase; Cardiolipin synthase

Genes in the diagram
Gpam, Crls1

Metabolites
Anteisoheptadecanoyl-CoA; CDP-DG(i-16:0/a-17:0); CDP-DG(i-18:0/18:2(9Z,11Z)); Coenzyme A; Cytidine monophosphate; Cytidine triphosphate; Dihydroxyacetone phosphate; Glycerol 3-phosphate; Hydrogen Ion; Isohexadecanoyl-CoA; NAD; NADH; PG(16:0/16:0); Phosphate; Pyrophosphate; Water

References
PMID 3027100, PMID 3755721, PMID 3015943, PMID 1721057, PMID 16682971, PMID 16141072